One subsystem of Model Exported from COBRA Toolbox (emilpaulitz/PCM), a genome-scale metabolic model of an organism or community that the file does not name: 6 reactions and 7 genes.

1. Tr_THF
   5,6,7,8-Tetrahydrofolate [cytosol] + THF biosynthesis ex-/import constraint [chloroplast] <-> 5,6,7,8-Tetrahydrofolate [chloroplast]

2. Folylpolyglutamate synthase, second glutamate, EC 6.3.2.17
   Adenosine 5-triphosphate + Glutamate + 2 H+, proton + 5,6,7,8-Tetrahydrofolate <-> Adenosine 5-diphosphate + Orthophosphate + THF-L-glutamate; Tetrahydropteroyldiglutamate;  (chloroplast)

3. Folylpolyglutamate synthase, third glutamate, EC 6.3.2.17
   Adenosine 5-triphosphate + Glutamate + THF-L-glutamate; Tetrahydropteroyldiglutamate; <-> Adenosine 5-diphosphate + Orthophosphate + Tetrahydropteroyltri-L-glutamate  (chloroplast)

4. chorismate:L-glutamine aminotransferase; 2.6.1.85
   Glutamine + H+, proton + Chorismate -> Glutamate + 4-Amino-4-deoxychorismate  (chloroplast)

5. 4-amino-4-deoxychorismate pyruvate-lyase; 4.1.3.38
   4-Amino-4-deoxychorismate -> Pyruvate + H+, proton + 4-Aminobenzoate; p-ABA  (chloroplast)
   Genes: (At1g24807 and lcl_NC_044375.1_prot_XP_030503564.1_2391 and At3g55870 and At5g57890) or (lcl_NC_044376.1_prot_XP_030509395.1_2293 and lcl_NC_044375.1_prot_XP_030503564.1_2391 and At3g55870 and At5g57890) or (At1g25220 and lcl_NC_044375.1_prot_XP_030503564.1_2391 and At3g55870 and At5g57890) or (At1g24807 and lcl_NC_044375.1_prot_XP_030503564.1_2391 and At5g05730 and At5g57890) or (lcl_NC_044376.1_prot_XP_030509395.1_2293 and lcl_NC_044375.1_prot_XP_030503564.1_2391 and At5g05730 and At5g57890) or (At1g25220 and lcl_NC_044375.1_prot_XP_030503564.1_2391 and At5g05730 and At5g57890)

6. p-ABA transporter, precursor for THF production
   4-Aminobenzoate; p-ABA [chloroplast] -> 4-Aminobenzoate; p-ABA [cytosol] + THF biosynthesis ex-/import constraint [chloroplast]

Subsystem: THF biosynthesis